One subsystem of Lactobacillus salivarius strain KLW006 (Tjmoutinho/Lactobacillus), a genome-scale metabolic model of Ligilactobacillus salivarius: 3 reactions and 5 genes.
The model file names no subsystems; reactions are grouped by the subsystem or pathway that their identifiers have in BiGG, VMH, KEGG or MetaCyc, so a group may be only a fragment of its pathway.

reaction | equation | compartment | EC | gene rule | PMID
ATP:D-fructose-6-phosphate 1-phosphotransferase | ATP + D-fructose-6-phosphate <=> ADP + H+ + D-fructose-1,6-bisphosphate | cytosol | 2.7.1.11 | 1624__SBML_DOT`SBML_DOT__peg_._1662 or (1624__SBML_DOT`SBML_DOT__peg_._1665 or 1624__SBML_DOT`SBML_DOT__peg_._525) | -
D-Fructose-1,6-bisphosphate 1-phosphohydrolase | H2O + D-fructose-1,6-bisphosphate => Phosphate + D-fructose-6-phosphate | cytosol | 3.1.3.11 | 1624__SBML_DOT`SBML_DOT__peg_._59 | -
D-fructose-1,6-bisphosphate D-glyceraldehyde-3-phosphate-lyase (glycerone-phosphate-forming) | D-fructose-1,6-bisphosphate <=> Glycerone-phosphate + Glyceraldehyde3-phosphate | cytosol | 4.1.2.13 | 1624__SBML_DOT`SBML_DOT__peg_._1075 | -

Subsystem: Methane metabolism